Pathway: Metabolic pathways - Lactobacillus helveticus KLDS1.8701 (part 2 of 3)
KEGG pathway lhd01100
Organism: Lactobacillus helveticus KLDS1.8701 (Prokaryotes > Bacteria > Bacilli > Lactobacillus)
The steps and any description are KEGG's general ones. This genome's genes are matched to them by orthology.

Lysine biosynthesis, acetyl-DAP pathway, aspartate => lysine (module M00525, partly present):
6. N-Acetyl-L-2-amino-6-oxopimelate <=> N6-Acetyl-LL-2,6-diaminoheptanedioate. N6-Acetyl-LL-2,6-diaminoheptanedioate + 2-Oxoglutarate <=> N-Acetyl-L-2-amino-6-oxopimelate + L-Glutamate (R04467, EC 2.6.1.-). Catalysed by aminotransferase: HUO_07040.
7. N6-Acetyl-LL-2,6-diaminoheptanedioate <=> LL-2,6-Diaminoheptanedioate. N6-Acetyl-LL-2,6-diaminoheptanedioate + H2O <=> Acetate + LL-2,6-Diaminoheptanedioate (R02733, EC 3.5.1.47). Catalysed by N-acetyldiaminopimelate deacetylase: HUO_07520.
8. LL-2,6-Diaminoheptanedioate <=> meso-2,6-Diaminoheptanedioate (R02735, EC 5.1.1.7). Catalysed by diaminopimelate epimerase: HUO_07550.
9. meso-2,6-Diaminoheptanedioate <=> L-Lysine. meso-2,6-Diaminoheptanedioate <=> L-Lysine + CO2 (R00451, EC 4.1.1.20). Catalysed by diaminopimelate decarboxylase: HUO_07530.

Pimeloyl-ACP biosynthesis, BioC-BioH pathway, malonyl-ACP => pimeloyl-ACP (module M00572, partly present):
1. Malonyl-[acyl-carrier protein] <=> Malonyl-[acp] methyl ester. Reaction R09543. No gene is listed for this step.
2. Malonyl-[acp] methyl ester <=> 3-Ketoglutaryl-[acp] methyl ester. Malonyl-[acp] methyl ester + Malonyl-[acyl-carrier protein] <=> 3-Ketoglutaryl-[acp] methyl ester + CO2 + Acyl-carrier protein (R10115, EC 2.3.1.179). Catalysed by 3-oxoacyl-[acyl-carrier-protein] synthase II: HUO_00085.
3. 3-Ketoglutaryl-[acp] methyl ester <=> 3-Hydroxyglutaryl-[acp] methyl ester. 3-Ketoglutaryl-[acp] methyl ester + NADPH + H+ <=> 3-Hydroxyglutaryl-[acp] methyl ester + NADP+ (R10116, EC 1.1.1.100). Catalysed by 3-oxoacyl-[acyl-carrier protein] reductase: HUO_00090, HUO_08710.
4. 3-Hydroxyglutaryl-[acp] methyl ester <=> Enoylglutaryl-[acp] methyl ester. 3-Hydroxyglutaryl-[acp] methyl ester <=> Enoylglutaryl-[acp] methyl ester + H2O (R10117, EC 4.2.1.59). Catalysed by 3-hydroxyacyl-[acyl-carrier-protein] dehydratase: HUO_00075, HUO_00115.
5. Enoylglutaryl-[acp] methyl ester <=> Glutaryl-[acp] methyl ester. Enoylglutaryl-[acp] methyl ester + NADPH + H+ <=> Glutaryl-[acp] methyl ester + NADP+ (R10118, EC 1.3.1.10). Catalysed by enoyl-[acyl-carrier protein] reductase I: HUO_00055.
6. Glutaryl-[acp] methyl ester <=> 3-Ketopimeloyl-[acp] methyl ester. Glutaryl-[acp] methyl ester + Malonyl-[acyl-carrier protein] <=> 3-Ketopimeloyl-[acp] methyl ester + CO2 + Acyl-carrier protein (R10119, EC 2.3.1.179). Catalysed by 3-oxoacyl-[acyl-carrier-protein] synthase II: HUO_00085.
7. 3-Ketopimeloyl-[acp] methyl ester <=> 3-Hydroxypimeloyl-[acp] methyl ester. 3-Ketopimeloyl-[acp] methyl ester + NADPH + H+ <=> 3-Hydroxypimeloyl-[acp] methyl ester + NADP+ (R10120, EC 1.1.1.100). Catalysed by 3-oxoacyl-[acyl-carrier protein] reductase: HUO_00090, HUO_08710.
8. 3-Hydroxypimeloyl-[acp] methyl ester <=> Enoylpimeloyl-[acp] methyl ester. 3-Hydroxypimeloyl-[acp] methyl ester <=> Enoylpimeloyl-[acp] methyl ester + H2O (R10121, EC 4.2.1.59). Catalysed by 3-hydroxyacyl-[acyl-carrier-protein] dehydratase: HUO_00075, HUO_00115.
9. Enoylpimeloyl-[acp] methyl ester <=> Pimeloyl-[acyl-carrier protein] methyl ester. Enoylpimeloyl-[acp] methyl ester + NADPH + H+ <=> Pimeloyl-[acyl-carrier protein] methyl ester + NADP+ (R10122, EC 1.3.1.10). Catalysed by enoyl-[acyl-carrier protein] reductase I: HUO_00055.
10. Pimeloyl-[acyl-carrier protein] methyl ester <=> Pimeloyl-[acyl-carrier protein]. Reaction R09725. No gene is listed for this step.

De novo pyrimidine biosynthesis, glutamine (+ PRPP) => UMP (module M00051, partly present):
1. L-Glutamine <=> Carbamoyl phosphate. 2 ATP + L-Glutamine + HCO3- + H2O <=> 2 ADP + Orthophosphate + L-Glutamate + Carbamoyl phosphate (R00575, EC 6.3.5.5). Catalysed by carbamoyl-phosphate synthase large subunit: HUO_04870, HUO_05815; carbamoyl-phosphate synthase small subunit: HUO_04865, HUO_05810.
2. Carbamoyl phosphate <=> N-Carbamoyl-L-aspartate. Carbamoyl phosphate + L-Aspartate <=> Orthophosphate + N-Carbamoyl-L-aspartate (R01397, EC 2.1.3.2). Catalysed by aspartate carbamoyltransferase catalytic subunit: HUO_04855.
3. N-Carbamoyl-L-aspartate <=> (S)-Dihydroorotate. (S)-Dihydroorotate + H2O <=> N-Carbamoyl-L-aspartate (R01993, EC 3.5.2.3). Catalysed by dihydroorotase: HUO_04860.
4. (S)-Dihydroorotate <=> Orotate. (S)-Dihydroorotate + Fumarate <=> Orotate + Succinate (R01867, EC 1.3.98.1). Catalysed by dihydroorotate dehydrogenase (fumarate): HUO_04845.
5. Orotate + 5-Phospho-alpha-D-ribose 1-diphosphate <=> Orotidine 5'-phosphate. Orotidine 5'-phosphate + Diphosphate <=> Orotate + 5-Phospho-alpha-D-ribose 1-diphosphate (R01870, EC 2.4.2.10). Catalysed by orotate phosphoribosyltransferase: HUO_04835.
6. Orotidine 5'-phosphate <=> UMP. Orotidine 5'-phosphate <=> UMP + CO2 (R00965, EC 4.1.1.23). Catalysed by orotidine-5'-phosphate decarboxylase: HUO_04840.

C5 isoprenoid biosynthesis, mevalonate pathway (module M00095, partly present):
1. Acetyl-CoA <=> Acetoacetyl-CoA. 2 Acetyl-CoA <=> CoA + Acetoacetyl-CoA (R00238, EC 2.3.1.9). Catalysed by acetyl-CoA C-acetyltransferase: HUO_08895.
2. Acetoacetyl-CoA + Acetyl-CoA <=> (S)-3-Hydroxy-3-methylglutaryl-CoA. (S)-3-Hydroxy-3-methylglutaryl-CoA + CoA <=> Acetyl-CoA + H2O + Acetoacetyl-CoA (R01978, EC 2.3.3.10). Catalysed by hydroxymethylglutaryl-CoA synthase: HUO_08885.
3. (S)-3-Hydroxy-3-methylglutaryl-CoA <=> (R)-Mevalonate. Reaction R02082. No gene is listed for this step.
4. (R)-Mevalonate <=> (R)-5-Phosphomevalonate. ATP + (R)-Mevalonate <=> ADP + (R)-5-Phosphomevalonate (R02245, EC 2.7.1.36). Catalysed by mevalonate kinase: HUO_05720.
5. (R)-5-Phosphomevalonate <=> (R)-5-Diphosphomevalonate. ATP + (R)-5-Phosphomevalonate <=> ADP + (R)-5-Diphosphomevalonate (R03245, EC 2.7.4.2). Catalysed by phosphomevalonate kinase: HUO_05710.
6. (R)-5-Diphosphomevalonate <=> Isopentenyl diphosphate. ATP + (R)-5-Diphosphomevalonate <=> ADP + Orthophosphate + Isopentenyl diphosphate + CO2 (R01121, EC 4.1.1.33). Catalysed by diphosphomevalonate decarboxylase: HUO_05715.
7. Isopentenyl diphosphate <=> Dimethylallyl diphosphate (R01123, EC 5.3.3.2). Catalysed by isopentenyl-diphosphate Delta-isomerase: HUO_05705.

Guanine ribonucleotide biosynthesis, IMP => GDP,GTP (module M00050, partly present):
1. IMP <=> Xanthosine 5'-phosphate. IMP + NAD+ + H2O <=> Xanthosine 5'-phosphate + NADH + H+ (R01130, EC 1.1.1.205). Catalysed by IMP dehydrogenase: HUO_01980.
2. Xanthosine 5'-phosphate <=> GMP. ATP + Xanthosine 5'-phosphate + Ammonia <=> AMP + Diphosphate + GMP (R01230, EC 6.3.5.2). Catalysed by GMP synthase (glutamine-hydrolysing): HUO_02215. Alternatively: ATP + Xanthosine 5'-phosphate + L-Glutamine + H2O <=> AMP + Diphosphate + GMP + L-Glutamate (R01231, EC 6.3.5.2). Catalysed by GMP synthase (glutamine-hydrolysing): HUO_02215.
3. GMP <=> GDP. ATP + GMP <=> ADP + GDP (R00332, EC 2.7.4.8). Catalysed by guanylate kinase: HUO_05055, HUO_10185.
4. GDP <=> GTP. Reaction R00330. No gene is listed for this step.

Deoxyribonucleotide biosynthesis, ADP/GDP/CDP/UDP => dATP/dGTP/dCTP/dUTP (module M00053, partly present):
1. ADP <=> dADP. dADP + Thioredoxin disulfide + H2O <=> Thioredoxin + ADP (R02017, EC 1.17.4.1). Catalysed by ribonucleoside-diphosphate reductase alpha chain: HUO_10605; ribonucleoside-diphosphate reductase beta chain: HUO_10615.
2. dADP <=> dATP. Reaction R01137. No gene is listed for this step.
3. New starting compound: GDP <=> dGDP. dGDP + Thioredoxin disulfide + H2O <=> GDP + Thioredoxin (R02019, EC 1.17.4.1). Catalysed by ribonucleoside-diphosphate reductase alpha chain: HUO_10605; ribonucleoside-diphosphate reductase beta chain: HUO_10615.
4. dGDP <=> dGTP. Reaction R01857. No gene is listed for this step.
5. New starting compound: CDP <=> dCDP. dCDP + Thioredoxin disulfide + H2O <=> Thioredoxin + CDP (R02024, EC 1.17.4.1). Catalysed by ribonucleoside-diphosphate reductase alpha chain: HUO_10605; ribonucleoside-diphosphate reductase beta chain: HUO_10615.
6. dCDP <=> dCTP. Reaction R02326. No gene is listed for this step.
7. New starting compound: UDP <=> dUDP. dUDP + Thioredoxin disulfide + H2O <=> Thioredoxin + UDP (R02018, EC 1.17.4.1). Catalysed by ribonucleoside-diphosphate reductase alpha chain: HUO_10605; ribonucleoside-diphosphate reductase beta chain: HUO_10615.
8. dUDP <=> dUTP. Reaction R02331. No gene is listed for this step.

Pyrimidine deoxyribonucleotide biosynthesis, UDP => dTTP (module M00938, partly present):
1. UDP <=> dUDP. Reaction R02018 (HUO_10605, HUO_10615), as in step 7 of module M00053.
2. dUDP <=> dUTP. Reaction R02331. No gene is listed for this step.
3. dUTP <=> dUMP. dUTP + H2O <=> dUMP + Diphosphate (R02100, EC 3.6.1.23). Catalysed by dUTP diphosphatase: HUO_02735.
4. dUMP <=> dTMP. dUMP + 5,10-Methylenetetrahydrofolate <=> Dihydrofolate + dTMP (R02101, EC 2.1.1.45). Catalysed by thymidylate synthase: HUO_07335.
5. dTMP <=> dTDP. ATP + dTMP <=> ADP + dTDP (R02094, EC 2.7.4.9). Catalysed by dTMP kinase: HUO_02905.
6. dTDP <=> dTTP. Reaction R02093. No gene is listed for this step.

Adenine ribonucleotide biosynthesis, IMP => ADP,ATP (module M00049, partly present):
1. IMP <=> N6-(1,2-Dicarboxyethyl)-AMP. GTP + IMP + L-Aspartate <=> GDP + Orthophosphate + N6-(1,2-Dicarboxyethyl)-AMP (R01135, EC 6.3.4.4). Catalysed by adenylosuccinate synthase: HUO_00370.
2. N6-(1,2-Dicarboxyethyl)-AMP <=> AMP. N6-(1,2-Dicarboxyethyl)-AMP <=> Fumarate + AMP (R01083, EC 4.3.2.2). Catalysed by adenylosuccinate lyase: HUO_00365.
3. AMP <=> ADP. ATP + AMP <=> 2 ADP (R00127, EC 2.7.4.3). Catalysed by adenylate kinase: HUO_02585.
4. ADP <=> ATP. Reaction R00331. No gene is listed for this step.

Pyrimidine ribonucleotide biosynthesis, UMP => UDP/UTP,CDP/CTP (module M00052, partly present):
1. UMP <=> UDP. ATP + UMP <=> ADP + UDP (R00158, EC 2.7.4.22). Catalysed by uridylate kinase: pyrH (HUO_05345).
2. UDP <=> UTP. Reaction R00156. No gene is listed for this step.
3. UTP <=> CTP. ATP + UTP + Ammonia <=> ADP + Orthophosphate + CTP (R00571, EC 6.3.4.2). Catalysed by CTP synthase: HUO_02150. Alternatively: ATP + UTP + L-Glutamine + H2O <=> ADP + Orthophosphate + CTP + L-Glutamate (R00573, EC 6.3.4.2). Catalysed by CTP synthase: HUO_02150.
4. CTP <=> CDP. Reaction R00570. No gene is listed for this step.

Cysteine biosynthesis, methionine => cysteine (module M00609, partly present):
1. L-Methionine <=> S-Adenosyl-L-methionine. Orthophosphate + Diphosphate + S-Adenosyl-L-methionine <=> ATP + L-Methionine + H2O (R00177, EC 2.5.1.6). Catalysed by S-adenosylmethionine synthetase: HUO_03515.
2. S-Adenosyl-L-methionine <=> S-Adenosyl-L-homocysteine. Reaction R10404. No gene is listed for this step.
3. S-Adenosyl-L-homocysteine <=> S-Ribosyl-L-homocysteine. S-Adenosyl-L-homocysteine + H2O <=> S-Ribosyl-L-homocysteine + Adenine (R00194, EC 3.2.2.9). Catalysed by adenosylhomocysteine nucleosidase: HUO_07695.
4. S-Ribosyl-L-homocysteine <=> L-Homocysteine. S-Ribosyl-L-homocysteine <=> (S)-4,5-Dihydroxypentane-2,3-dione + L-Homocysteine (R01291, EC 4.4.1.21). Catalysed by S-ribosylhomocysteine lyase: HUO_00005.
5. L-Homocysteine <=> L-Cystathionine. Reaction R10305. No gene is listed for this step.
6. L-Cystathionine <=> L-Cysteine. Reaction R01001. No gene is listed for this step.

UDP-Glc biosynthesis, Glc => UDP-Glc (module M00549, partly present):
1. alpha-D-Glucose <=> alpha-D-Glucose 6-phosphate. Reaction R01786 or R02189. No gene is listed for this step.
2. alpha-D-Glucose 6-phosphate <=> D-Glucose 1-phosphate. D-Glucose 1-phosphate <=> alpha-D-Glucose 6-phosphate (R00959, EC 5.4.2.2). Catalysed by phosphoglucomutase: HUO_08625.
3. D-Glucose 1-phosphate <=> UDP-glucose. UTP + D-Glucose 1-phosphate <=> Diphosphate + UDP-glucose (R00289, EC 2.7.7.9). Catalysed by UTP--glucose-1-phosphate uridylyltransferase: HUO_08905, HUO_10025.

Further reactions:
3-Oxohexanoyl-CoA <=> Butanoyl-CoA + Acetyl-CoA. Acetyl-CoA + Butanoyl-CoA <=> CoA + 3-Oxohexanoyl-CoA (R01177, EC 2.3.1.9). Catalysed by acetyl-CoA C-acetyltransferase: HUO_08895.
Fumarate <=> (S)-Malate. (S)-Malate <=> Fumarate + H2O (R01082, EC 4.2.1.2). Catalysed by fumarate hydratase, class II: HUO_07250.
2-Hydroxymuconate <=> gamma-Oxalocrotonate (R03966, EC 5.3.2.6). Catalysed by 4-oxalocrotonate tautomerase: HUO_04945.
Acetaldehyde <=> Acetyl-CoA. Acetaldehyde + CoA + NAD+ <=> Acetyl-CoA + NADH + H+ (R00228, EC 1.2.1.10). Catalysed by acetaldehyde dehydrogenase / alcohol dehydrogenase: HUO_09665.
2-Hydroxy-5-methyl-cis,cis-muconate <=> 2-Oxo-5-methyl-cis-muconate (R05389, EC 5.3.2.6). Catalysed by 4-oxalocrotonate tautomerase: HUO_04945.
Phosphoenolpyruvate <=> Oxaloacetate. Orthophosphate + Oxaloacetate <=> H2O + Phosphoenolpyruvate + CO2 (R00345, EC 4.1.1.31). Catalysed by phosphoenolpyruvate carboxylase: HUO_06205.
D-Erythrose 4-phosphate + Glycerone phosphate <=> Sedoheptulose 1,7-bisphosphate. Sedoheptulose 1,7-bisphosphate <=> Glycerone phosphate + D-Erythrose 4-phosphate (R01829, EC 4.1.2.13). Catalysed by fructose-bisphosphate aldolase, class II: HUO_03665.
5'-Methylthioadenosine <=> 5-Methylthio-D-ribose. 5'-Methylthioadenosine + H2O <=> Adenine + 5-Methylthio-D-ribose (R01401, EC 3.2.2.9). Catalysed by adenosylhomocysteine nucleosidase: HUO_07695.
5-Oxopentanoate <=> Glutarate. 5-Oxopentanoate + NAD+ + H2O <=> Glutarate + NADH + H+ (R02401, EC 1.2.1.20). Catalysed by succinate-semialdehyde dehydrogenase / glutarate-semialdehyde dehydrogenase: HUO_09775.
D-Glycerate <=> 2-Phospho-D-glycerate. D-Glycerate + ATP <=> 2-Phospho-D-glycerate + ADP (R08572, EC 2.7.1.165). Catalysed by glycerate 2-kinase: HUO_08360.
L-Glutamate <=> L-Glutamyl-tRNA(Glu). tRNA(Glu) + L-Glutamate + ATP <=> L-Glutamyl-tRNA(Glu) + Diphosphate + AMP (R05578, EC 6.1.1.24). Catalysed by nondiscriminating glutamyl-tRNA synthetase: HUO_02745.
Riboflavin <=> FMN. ATP + Riboflavin <=> ADP + FMN (R00549, EC 2.7.1.26). Catalysed by riboflavin kinase / FMN adenylyltransferase: HUO_05415.
FMN <=> FAD. ATP + FMN <=> Diphosphate + FAD (R00161, EC 2.7.7.2). Catalysed by riboflavin kinase / FMN adenylyltransferase: HUO_05415.
Adenylyl-[sulfur-carrier protein] <=> Thiocarboxy-[sulfur-carrier protein]. [Enzyme]-S-sulfanylcysteine + Adenylyl-[sulfur-carrier protein] + Reduced acceptor <=> AMP + Thiocarboxy-[sulfur-carrier protein] + [Enzyme]-cysteine + Acceptor (R07461, EC 2.8.1.4). Catalysed by tRNA uracil 4-sulfurtransferase: HUO_08065.
4-Amino-2-methyl-5-(phosphooxymethyl)pyrimidine <=> 4-Amino-5-hydroxymethyl-2-methylpyrimidine diphosphate. ATP + 4-Amino-2-methyl-5-(phosphooxymethyl)pyrimidine <=> ADP + 4-Amino-5-hydroxymethyl-2-methylpyrimidine diphosphate (R04509, EC 2.7.4.7). Catalysed by hydroxymethylpyrimidine/phosphomethylpyrimidine kinase: HUO_00285.
L-Cystathionine <=> L-Homocysteine. L-Cystathionine + H2O <=> L-Homocysteine + Ammonia + Pyruvate (R01286, EC 4.4.1.13). Catalysed by cysteine-S-conjugate beta-lyase: HUO_10630.
L-Homocysteine <=> L-Methionine. 5-Methyltetrahydropteroyltri-L-glutamate + L-Homocysteine <=> Tetrahydropteroyltri-L-glutamate + L-Methionine (R04405, EC 2.1.1.14). Catalysed by 5-methyltetrahydropteroyltriglutamate--homocysteine methyltransferase: HUO_00010.
Cob(II)yrinate a,c diamide <=> Adenosyl cobyrinate a,c diamide. 2 ATP + 2 Cob(II)yrinate a,c diamide + [Reduced NADPH---hemoprotein reductase] <=> 2 Triphosphate + 2 Adenosyl cobyrinate a,c diamide + [Oxidized NADPH---hemoprotein reductase] (R12184, EC 2.5.1.17). Catalysed by cob(I)alamin adenosyltransferase: HUO_01175.
Nicotinate D-ribonucleotide <=> Deamino-NAD+. ATP + Nicotinate D-ribonucleotide <=> Diphosphate + Deamino-NAD+ (R03005, EC 2.7.7.18). Catalysed by nicotinate-nucleotide adenylyltransferase: nadD (HUO_04110).
Deamino-NAD+ <=> NAD+. ATP + Deamino-NAD+ + Ammonia <=> AMP + Diphosphate + NAD+ (R00189, EC 6.3.1.5). Catalysed by NAD+ synthase: HUO_09415.
D-Fructose 6-phosphate <=> D-Mannose 6-phosphate. D-Mannose 6-phosphate <=> D-Fructose 6-phosphate (R00772, EC 5.3.1.8). Catalysed by mannose-6-phosphate isomerase: HUO_08255.
Anthraniloyl-CoA <=> 2-Methylquinolin-4-ol. Anthraniloyl-CoA + 2 Malonyl-CoA <=> 2-Methylquinolin-4-ol + 3 CO2 + 3 CoA (R12049, EC 2.3.1.-). Catalysed by acyl carrier protein: HUO_00100, HUO_05140.
2-Dehydropantoate <=> (R)-Pantoate. (R)-Pantoate + NADP+ <=> 2-Dehydropantoate + NADPH + H+ (R02472, EC 1.1.1.169). Catalysed by 2-dehydropantoate 2-reductase: HUO_09305.
3-Dehydroquinate <=> 3-Dehydroshikimate. 3-Dehydroquinate <=> 3-Dehydroshikimate + H2O (R03084, EC 4.2.1.10). Catalysed by 3-dehydroquinate dehydratase I: HUO_04370.
5,10-Methylenetetrahydrofolate <=> 5-Methyltetrahydrofolate. 5-Methyltetrahydrofolate + NAD+ <=> 5,10-Methylenetetrahydrofolate + NADH + H+ (R07168, EC 1.5.1.54). Catalysed by methylenetetrahydrofolate reductase (NADH): HUO_00015.
IMP <=> Inosine. IMP + H2O <=> Inosine + Orthophosphate (R01126, EC 3.1.3.5). Catalysed by 5'-nucleotidase: HUO_04500.
AMP <=> Adenosine. AMP + H2O <=> Adenosine + Orthophosphate (R00183, EC 3.1.3.5). Catalysed by 5'-nucleotidase: HUO_04500.
Adenosine <=> Inosine. Adenosine + H2O <=> Inosine + Ammonia (R01560, EC 3.5.4.4). Catalysed by adenosine deaminase: HUO_09890.
Thiamin monophosphate <=> Thiamine. Thiamin monophosphate + H2O <=> Thiamine + Orthophosphate (R02135, EC 3.1.3.100). Catalysed by ribosome biogenesis GTPase / thiamine phosphate phosphatase: HUO_05090.
Thiamine <=> Thiamin diphosphate. ATP + Thiamine <=> AMP + Thiamin diphosphate (R00619, EC 2.7.6.2). Catalysed by thiamine pyrophosphokinase: HUO_05100.
D-Glucose 1-phosphate <=> ADP-glucose. ATP + D-Glucose 1-phosphate <=> Diphosphate + ADP-glucose (R00948, EC 2.7.7.27). Catalysed by glucose-1-phosphate adenylyltransferase: HUO_08630.
Ammonia <=> L-Glutamine. ATP + L-Glutamate + Ammonia <=> ADP + Orthophosphate + L-Glutamine (R00253, EC 6.3.1.2). Catalysed by glutamine synthetase: HUO_04275.
Reduced FMN <=> FMN. Reduced FMN + NAD+ <=> FMN + NADH + H+ (R05705, EC 1.5.1.36). Catalysed by flavin reductase (NADH) subunit 1: HUO_10440; flavin reductase (NADH) subunit 2: HUO_10435.
Decaprenol phosphate + UDP-N-acetyl-D-glucosamine <=> GlcNAc-pyrophosphoryldecaprenol. UDP-N-acetyl-D-glucosamine + Decaprenol phosphate <=> UMP + GlcNAc-pyrophosphoryldecaprenol (R12075, EC 2.7.8.35). Catalysed by UDP-GlcNAc:undecaprenyl-phosphate/decaprenyl-phosphate GlcNAc-1-phosphate transferase: HUO_08685.
1-Acyl-sn-glycerol 3-phosphate <=> Phosphatidate. Phosphatidate + CoA <=> 1-Acyl-sn-glycerol 3-phosphate + Acyl-CoA (R02241, EC 2.3.1.51). Catalysed by 1-acyl-sn-glycerol-3-phosphate acyltransferase: HUO_05320.
GMP <=> Guanosine. GMP + H2O <=> Guanosine + Orthophosphate (R01227, EC 3.1.3.5). Catalysed by 5'-nucleotidase: HUO_04500.
4-Amino-5-hydroxymethyl-2-methylpyrimidine <=> 4-Amino-2-methyl-5-(phosphooxymethyl)pyrimidine. ATP + 4-Amino-5-hydroxymethyl-2-methylpyrimidine <=> ADP + 4-Amino-2-methyl-5-(phosphooxymethyl)pyrimidine (R03471, EC 2.7.1.49). Catalysed by hydroxymethylpyrimidine/phosphomethylpyrimidine kinase: HUO_00285.
Succinate semialdehyde <=> Succinate. Succinate semialdehyde + NAD+ + H2O <=> Succinate + NADH + H+ (R00713, EC 1.2.1.16). Catalysed by succinate-semialdehyde dehydrogenase / glutarate-semialdehyde dehydrogenase: HUO_09775.
Succinate semialdehyde <=> Succinate. Succinate semialdehyde + NADP+ + H2O <=> Succinate + NADPH + H+ (R00714, EC 1.2.1.16, 1.2.1.79). Catalysed by succinate-semialdehyde dehydrogenase / glutarate-semialdehyde dehydrogenase: HUO_09775.
Phosphatidate <=> CDP-diacylglycerol. CTP + Phosphatidate <=> Diphosphate + CDP-diacylglycerol (R01799, EC 2.7.7.41). Catalysed by phosphatidate cytidylyltransferase: HUO_05360.
L-Ornithine <=> Putrescine. L-Ornithine <=> Putrescine + CO2 (R00670, EC 4.1.1.17). Catalysed by ornithine decarboxylase: HUO_10020.
D-Glucose 1-phosphate <=> D-Glucose 6-phosphate (R08639, EC 5.4.2.2). Catalysed by phosphoglucomutase: HUO_08625.
UDP-N-acetyl-alpha-D-glucosamine <=> UDP-N-acetyl-D-mannosamine (R00420, EC 5.1.3.14). Catalysed by UDP-N-acetylglucosamine 2-epimerase (non-hydrolysing): HUO_08930, HUO_10075.
D-Ribose 5-phosphate <=> 5-Phospho-alpha-D-ribose 1-diphosphate. ATP + D-Ribose 5-phosphate <=> AMP + 5-Phospho-alpha-D-ribose 1-diphosphate (R01049, EC 2.7.6.1). Catalysed by ribose-phosphate pyrophosphokinase: HUO_01670, HUO_02120.
Malonyl-[acyl-carrier protein] + Hexadecanoyl-[acp] <=> 3-Oxostearoyl-[acp]. Hexadecanoyl-[acp] + Malonyl-[acyl-carrier protein] <=> 3-Oxostearoyl-[acp] + Acyl-carrier protein + CO2 (R07762, EC 2.3.1.179). Catalysed by 3-oxoacyl-[acyl-carrier-protein] synthase II: HUO_00085.
3-Oxostearoyl-[acp] <=> (3R)-3-Hydroxyoctadecanoyl-[acyl-carrier protein]. 3-Oxostearoyl-[acp] + NADPH + H+ <=> (3R)-3-Hydroxyoctadecanoyl-[acyl-carrier protein] + NADP+ (R07763, EC 1.1.1.100). Catalysed by 3-oxoacyl-[acyl-carrier protein] reductase: HUO_00090, HUO_08710.
(3R)-3-Hydroxyoctadecanoyl-[acyl-carrier protein] <=> (2E)-Octadecenoyl-[acp]. (3R)-3-Hydroxyoctadecanoyl-[acyl-carrier protein] <=> (2E)-Octadecenoyl-[acp] + H2O (R07764, EC 2.3.1.-, 4.2.1.-). Catalysed by 3-hydroxyacyl-[acyl-carrier-protein] dehydratase: HUO_00075, HUO_00115.
(2E)-Octadecenoyl-[acp] <=> Octadecanoyl-[acyl-carrier protein]. (2E)-Octadecenoyl-[acp] + NADH + H+ <=> Octadecanoyl-[acyl-carrier protein] + NAD+ (R07765, EC 1.3.1.9). Catalysed by enoyl-[acyl-carrier protein] reductase I: HUO_00055.
CoA <=> Acyl-carrier protein. CoA + Apo-[acyl-carrier protein] <=> Adenosine 3',5'-bisphosphate + Acyl-carrier protein (R01625, EC 2.7.8.7). Catalysed by holo-[acyl-carrier protein] synthase: HUO_02310.
Propanoyl-CoA <=> Propanoyl phosphate. Propanoyl-CoA + Orthophosphate <=> Propanoyl phosphate + CoA (R00921, EC 2.3.1.8). Catalysed by phosphate acetyltransferase: eutD.
L-Glutamate <=> L-Glutamine. L-Glutamine + H2O <=> L-Glutamate + Ammonia (R00256, EC 3.5.1.2, 6.3.5.5). Catalysed by carbamoyl-phosphate synthase large subunit: HUO_04870, HUO_05815; carbamoyl-phosphate synthase small subunit: HUO_04865, HUO_05810; phosphoribosylformylglycinamidine synthase subunit PurQ / glutaminase: HUO_04400.
2-Oxoglutaramate <=> 2-Oxoglutarate. 2-Oxoglutaramate + H2O <=> 2-Oxoglutarate + Ammonia (R00269, EC 3.5.1.3). Catalysed by omega-amidase: HUO_09295.
L-Glutamate <=> D-Glutamate (R00260, EC 5.1.1.3). Catalysed by glutamate racemase: HUO_03180.
Pyridoxine <=> Pyridoxine phosphate. ATP + Pyridoxine <=> ADP + Pyridoxine phosphate (R01909, EC 2.7.1.35). Catalysed by pyridoxine kinase: HUO_06710.
L-Aspartate <=> D-Aspartate (R00491, EC 5.1.1.13). Catalysed by aspartate racemase: HUO_10355.
Acetyl phosphate <=> Acetate. Acetyl phosphate + H2O <=> Acetate + Orthophosphate (R00317, EC 3.6.1.7). Catalysed by acylphosphatase: HUO_04155.
Pyruvate <=> (S)-Lactate. (S)-Lactate + NAD+ <=> Pyruvate + NADH + H+ (R00703, EC 1.1.1.27). Catalysed by L-lactate dehydrogenase: ldh (HUO_02330), HUO_04185, HUO_07205.
Pyruvate <=> (R)-Lactate. (R)-Lactate + NAD+ <=> Pyruvate + NADH + H+ (R00704, EC 1.1.1.28). Catalysed by D-lactate dehydrogenase: HUO_01265.
Pyruvate <=> L-Cysteine. L-Cysteine + H2O <=> Hydrogen sulfide + Pyruvate + Ammonia (R00782, EC 4.4.1.13). Catalysed by cysteine-S-conjugate beta-lyase: HUO_10630.
L-Cystine <=> Thiocysteine. L-Cystine + H2O <=> Pyruvate + Ammonia + Thiocysteine (R02408, EC 4.4.1.13). Catalysed by cysteine-S-conjugate beta-lyase: HUO_10630.
D-Alanine <=> D-Alanyl-D-alanine. ATP + 2 D-Alanine <=> ADP + Orthophosphate + D-Alanyl-D-alanine (R01150, EC 6.3.2.4). Catalysed by D-alanine-D-alanine ligase: HUO_01700.
D-Alanine <=> O-D-Alanyl-poly(ribitol phosphate). ATP + D-Alanine + Poly(ribitol phosphate) <=> AMP + Diphosphate + O-D-Alanyl-poly(ribitol phosphate) (R02718, EC 6.1.1.13). Catalysed by D-alanine--poly(phosphoribitol) ligase subunit 1: HUO_00585; D-alanine--poly(phosphoribitol) ligase subunit 2: HUO_00575.
L-Cysteine + [Enzyme]-cysteine <=> [Enzyme]-S-sulfanylcysteine. [Enzyme]-cysteine + L-Cysteine <=> [Enzyme]-S-sulfanylcysteine + L-Alanine (R07460, EC 2.8.1.7). Catalysed by cysteine desulfurase: HUO_07690, HUO_08070.
Phosphoenolpyruvate <=> Pyruvate. Nucleoside triphosphate + Pyruvate <=> NDP + Phosphoenolpyruvate (R02320, EC 2.7.1.40). Catalysed by pyruvate kinase: HUO_06945.
D-Glutamate <=> D-Glutamine. D-Glutamine + H2O <=> D-Glutamate + Ammonia (R01579, EC 3.5.1.2). Catalysed by phosphoribosylformylglycinamidine synthase subunit PurQ / glutaminase: HUO_04400.
GTP <=> Guanosine 3'-diphosphate 5'-triphosphate. ATP + GTP <=> AMP + Guanosine 3'-diphosphate 5'-triphosphate (R00429, EC 2.7.6.5). Catalysed by GTP diphosphokinase / guanosine-3',5'-bis(diphosphate) 3'-diphosphatase: HUO_07060; GTP pyrophosphokinase: HUO_08780.
Guanosine 3',5'-bis(diphosphate) <=> GDP. Guanosine 3',5'-bis(diphosphate) + H2O <=> GDP + Diphosphate (R00336, EC 3.1.7.2). Catalysed by GTP diphosphokinase / guanosine-3',5'-bis(diphosphate) 3'-diphosphatase: HUO_07060.
GDP <=> GTP. GTP + Pyruvate <=> GDP + Phosphoenolpyruvate (R00430, EC 2.7.1.40). Catalysed by pyruvate kinase: HUO_06945.
Guanine <=> GMP. GMP + Diphosphate <=> Guanine + 5-Phospho-alpha-D-ribose 1-diphosphate (R01229, EC 2.4.2.22, 2.4.2.8). Catalysed by hypoxanthine phosphoribosyltransferase: HUO_06255, HUO_08975; xanthine phosphoribosyltransferase: HUO_02185.
Xanthine <=> Xanthosine 5'-phosphate. Xanthosine 5'-phosphate + Diphosphate <=> Xanthine + 5-Phospho-alpha-D-ribose 1-diphosphate (R02142, EC 2.4.2.22, 2.4.2.8). Catalysed by hypoxanthine phosphoribosyltransferase: HUO_06255, HUO_08975; xanthine phosphoribosyltransferase: HUO_02185.
Xanthosine 5'-phosphate <=> Xanthosine. Xanthosine 5'-phosphate + H2O <=> Xanthosine + Orthophosphate (R02719, EC 3.1.3.5). Catalysed by 5'-nucleotidase: HUO_04500.
GTP <=> dGTP. dGTP + Thioredoxin disulfide + H2O <=> GTP + Thioredoxin (R02020, EC 1.17.4.2). Catalysed by ribonucleoside-triphosphate reductase (thioredoxin): HUO_01190.
dGTP <=> dGMP. dGTP + H2O <=> dGMP + Diphosphate (R01855, EC 3.6.1.-). Catalysed by XTP/dITP diphosphohydrolase: HUO_03185, HUO_06525.
Deoxyguanosine <=> dGMP. ATP + Deoxyguanosine <=> ADP + dGMP (R01967, EC 2.7.1.113). Catalysed by deoxyguanosine kinase: HUO_00720.
Deoxyguanosine <=> dGMP. dGMP + H2O <=> Deoxyguanosine + Orthophosphate (R01968, EC 3.1.3.5). Catalysed by 5'-nucleotidase: HUO_04500.
GTP <=> dGTP. GTP + Formate <=> dGTP + CO2 + H2O (R11633, EC 1.1.98.6). Catalysed by ribonucleoside-triphosphate reductase (formate): HUO_01805.
Dihydrofolate <=> Folate. Dihydrofolate + NAD+ <=> Folate + NADH + H+ (R02235, EC 1.5.1.3). Catalysed by dihydrofolate reductase: HUO_07330.
Folate <=> Tetrahydrofolate. Tetrahydrofolate + 2 NAD+ <=> Folate + 2 NADH + 2 H+ (R00937, EC 1.5.1.3). Catalysed by dihydrofolate reductase: HUO_07330.
Folinic acid <=> 5,10-Methenyltetrahydrofolate. ATP + Folinic acid + H+ <=> ADP + Orthophosphate + 5,10-Methenyltetrahydrofolate (R02301, EC 6.3.3.2). Catalysed by 5-formyltetrahydrofolate cyclo-ligase: HUO_04235.
Tetrahydrofolate <=> 10-Formyltetrahydrofolate. L-Methionyl-tRNA + 10-Formyltetrahydrofolate <=> Tetrahydrofolate + N-Formylmethionyl-tRNA (R03940, EC 2.1.2.9). Catalysed by methionyl-tRNA formyltransferase: HUO_05070.
Folate <=> Tetrahydrofolate. Tetrahydrofolate + 2 NADP+ <=> Folate + 2 NADPH + 2 H+ (R00940, EC 1.5.1.3). Catalysed by dihydrofolate reductase: HUO_07330.
Dihydrofolate <=> Folate. Dihydrofolate + NADP+ <=> Folate + NADPH + H+ (R02236, EC 1.5.1.3). Catalysed by dihydrofolate reductase: HUO_07330.
AMP <=> Adenine. AMP + Diphosphate <=> Adenine + 5-Phospho-alpha-D-ribose 1-diphosphate (R00190, EC 2.4.2.7). Catalysed by adenine phosphoribosyltransferase: HUO_00030, HUO_05465.
P1,P4-Bis(5'-adenosyl)tetraphosphate <=> ATP. P1,P4-Bis(5'-adenosyl)tetraphosphate + H2O <=> ATP + AMP (R00184, EC 3.6.1.17). Catalysed by bis(5'-nucleosidyl)-tetraphosphatase: HUO_09620.
ATP <=> dATP. dATP + Thioredoxin disulfide + H2O <=> ATP + Thioredoxin (R02014, EC 1.17.4.2). Catalysed by ribonucleoside-triphosphate reductase (thioredoxin): HUO_01190.
dATP <=> dADP. dATP + Pyruvate <=> dADP + Phosphoenolpyruvate (R01138, EC 2.7.1.40). Catalysed by pyruvate kinase: HUO_06945.
dADP <=> dAMP. ATP + dAMP <=> ADP + dADP (R01547, EC 2.7.4.3). Catalysed by adenylate kinase: HUO_02585.
dAMP <=> Deoxyadenosine. dAMP + H2O <=> Deoxyadenosine + Orthophosphate (R02088, EC 3.1.3.5). Catalysed by 5'-nucleotidase: HUO_04500.
Deoxyadenosine <=> Deoxyinosine. Deoxyadenosine + H2O <=> Deoxyinosine + Ammonia (R02556, EC 3.5.4.4). Catalysed by adenosine deaminase: HUO_09890.
dAMP <=> Deoxyadenosine. ATP + Deoxyadenosine <=> ADP + dAMP (R02089, EC 2.7.1.76). Catalysed by deoxyadenosine kinase: HUO_00715.
ATP <=> dATP. ATP + Formate <=> dATP + CO2 + H2O (R11634, EC 1.1.98.6). Catalysed by ribonucleoside-triphosphate reductase (formate): HUO_01805.
L-Methionine <=> L-Methionine S-oxide. L-Methionine + Thioredoxin disulfide + H2O <=> L-Methionine S-oxide + Thioredoxin (R02025, EC 1.8.4.14). Catalysed by L-methionine (R)-S-oxide reductase: HUO_02425.
Cob(I)yrinate a,c diamide <=> Adenosyl cobyrinate a,c diamide. Cob(I)yrinate a,c diamide + ATP <=> Adenosyl cobyrinate a,c diamide + Triphosphate (R05220, EC 2.5.1.17). Catalysed by cob(I)alamin adenosyltransferase: HUO_01175.
1-(5'-Phosphoribosyl)-5-amino-4-imidazolecarboxamide <=> 5-Amino-4-imidazolecarboxyamide. 1-(5'-Phosphoribosyl)-5-amino-4-imidazolecarboxamide + Diphosphate <=> 5-Amino-4-imidazolecarboxyamide + 5-Phospho-alpha-D-ribose 1-diphosphate (R04378, EC 2.4.2.7). Catalysed by adenine phosphoribosyltransferase: HUO_00030, HUO_05465.
IMP <=> Hypoxanthine. IMP + Diphosphate <=> Hypoxanthine + 5-Phospho-alpha-D-ribose 1-diphosphate (R01132, EC 2.4.2.8). Catalysed by hypoxanthine phosphoribosyltransferase: HUO_06255, HUO_08975.
